halo_metacycmodel_80 (Halo-GEM): L-arginine biosynthesis II (acetyl cycle)
Organism: an organism that the file does not name
7 reactions and 11 genes.

reaction | equation | compartment | EC | gene rule | PMID
acetylornithine aminotransferase;acetylornithine transaminase;N-acetylornithine aminotransferase | 2-oxoglutarate + N-acetyl-L-ornithine ⇌ N-acetyl-L-glutamate 5-semialdehyde + L-glutamate | system | 2.6.1.11 | g0851 or g1461 or g1605 | -
acetylglutamate synthase;N-acetylglutamate synthase;L-glutamate N-acetyltransferase | acetyl-CoA + L-glutamate ⇌ N-acetyl-L-glutamate + CoA + H+ | system | 2.3.1.1 | g2730 | -
acetylglutamate kinase | N-acetyl-L-glutamate + ATP ⇌ ADP + N-acetylglutamyl-phosphate | system | 2.7.2.8 | g2439 | -
carbamoyl phosphate synthase;carbamoyl-phosphate synthetase;carbamoyl phosphate synthetase;glutamine-dependent carbamoyl-phosphate synthase;carbamoyl-phosphate synthase (glutamine-hydrolysing) | 2 ATP + L-glutamine + hydrogencarbonate + H2O → 2 ADP + carbamoyl phosphate + L-glutamate + 2 H+ + phosphate | system | 6.3.5.5 | g1968 or g2282 or g2283 | -
L-ornithine carbamoyltransferase;ornithine carbamoyltransferase, catabolic | carbamoyl phosphate + L-ornithine ⇌ L-citrulline + H+ + phosphate | system | 2.1.3.3 | g3244 | -
arginosuccinate synthetase;argininosuccinate synthase | ATP + L-aspartate + L-citrulline → AMP + L-arginino-succinate + diphosphate + H+ | system | 6.3.4.5 | g0072 | -
argininosuccinate lyase;argininosuccinase | L-arginino-succinate ⇌ L-arginine + fumarate | system | 4.3.2.1 | g1809 | -

Genes: g0072, g1809, g0851, g1461, g1605, g2439, g1968, g2282, g2283, g3244, g2730